One subsystem of SRR9206191.asm1 (Gibbons-Lab/2021_microbiome_course_data), a genome-scale metabolic model of an organism or community that the file does not name: 7 reactions and 2 genes.
The model file names no subsystems; reactions are grouped by the subsystem or pathway that their identifiers have in BiGG, VMH, KEGG or MetaCyc, so a group may be only a fragment of its pathway.

1. Levulinate CoA ligase
   4 Oxopentanoate + ATP + CoA => 4 Oxopentanoyl CoA + AMP + Diphosphate  (cytosol)
   Genes: k141_92_46

2. 4 Oxopentanoyl CoA 4 dehydrogenase (NAD)
   4 Oxopentanoyl CoA + H+ + NADH => 4 Hydroxypentanoyl CoA + NAD+  (cytosol)
   Genes: k141_50_91

3. 4 Hydroxypentanoyl CoA kinase
   4 Hydroxypentanoyl CoA + ATP => 4 Phosphooxypentanoyl CoA + ADP + H+  (cytosol)

4. 4 (Phosphooxy pentanoyl CoA mutase
   4 Phosphooxypentanoyl CoA => 3 Pentenoyl CoA + Phosphate  (cytosol)

5. 4 (Phosphooxy pentanoyl CoA mutase
   3 Pentenoyl CoA <=> 2 Pentenoyl CoA  (cytosol)

6. 4 (Phosphooxy pentanoyl CoA mutase
   2 Pentenoyl CoA + H2O => 3-Hydroxypentoyl-CoA  (cytosol)

7. 4 Oxopentanoyl CoA 4 dehydrogenase (NADP)
   4 Oxopentanoyl CoA + H+ + NADPH => 4 Hydroxypentanoyl CoA + NADP+  (cytosol)
   Genes: k141_50_91

Genes: k141_50_91, k141_92_46

Subsystem: Alternate Carbon, Levulinate Metabolism